Reactions with no subsystem in Saccharopolyspora erythraea (strain NRRL 23338) (part 5 of 8)
Subsystem of Path2Models BMID000000140957, a genome-scale metabolic model of Saccharopolyspora erythraea (strain NRRL 23338). It holds 983 reactions and 1050 genes.

- H(+) + a decanoyl-[acp] + malonyl-CoA ⇌ CoA + CO(2) + a 3-oxo-dodecanoyl-[acp] in the intracellular. MNXR63795_i (EC 2.3.1.41), encoded by MetaCyc_GD36_200604_MONOMER or MetaCyc_GD36_201517_MONOMER or MetaCyc_GD36_201519_MONOMER or MetaCyc_GD36_204085_MONOMER or MetaCyc_GD36_204527_MONOMER or MetaCyc_GD36_205413_MONOMER or MetaCyc_GD36_205415_MONOMER.
- H(+) + NADPH + a 3-oxo-dodecanoyl-[acp] ⇌ a (R)-3-hydroxydodecanoyl-[acp] + NADP(+) in the intracellular. MNXR23874_i (EC 1.1.1.100), no gene assigned.
- H2O + a trans dodec-2-enoyl-[acp] ⇌ a (R)-3-hydroxydodecanoyl-[acp] in the intracellular. MNXR23875_i (EC 4.2.1.59), no gene assigned.
- H(+) + a cis,cis-delta9,27-3-oxo-C46:2-[acp] + NADPH ⇌ a cis,cis-delta9,27-3-hydroxyC46:2-[acp] + NADP(+) in the intracellular. MNXR64073_i (EC 1.1.1.100), encoded by MetaCyc_GD36_200225_MONOMER or MetaCyc_GD36_201901_MONOMER or MetaCyc_GD36_202490_MONOMER or MetaCyc_GD36_202698_MONOMER or MetaCyc_GD36_202719_MONOMER or MetaCyc_GD36_203328_MONOMER or MetaCyc_GD36_203383_MONOMER or MetaCyc_GD36_203638_MONOMER or MetaCyc_GD36_203644_MONOMER or MetaCyc_GD36_203741_MONOMER or MetaCyc_GD36_204103_MONOMER or MetaCyc_GD36_204718_MONOMER or MetaCyc_GD36_204753_MONOMER or MetaCyc_GD36_205307_MONOMER or MetaCyc_GD36_205318_MONOMER or MetaCyc_GD36_206119_MONOMER or MetaCyc_GD36_207159_MONOMER.
- H(+) + NADPH + a 3-oxo-palmitoyl-[acp] ⇌ an (R)-3-hydroxypalmitoyl-[acp] + NADP(+) in the intracellular. MNXR23882_i (EC 1.1.1.100), no gene assigned.
- H2O + a trans hexadecenoyl-[acp] ⇌ an (R)-3-hydroxypalmitoyl-[acp] in the intracellular. MNXR20008_i (EC 4.2.1.59), no gene assigned.
- H(+) + a trans-2-enoyl-[acyl-carrier protein] + NADPH ⇌ NADP(+) + a 2,3,4-saturated fatty acyl-[acp] in the intracellular. MNXR20331_i (EC 1.3.1.10), no gene assigned.
- CO(2) + a 3-oxoacyl-[acp] + holo-[acyl-carrier protein] ⇌ a 2,3,4-saturated fatty acyl-[acp] + a malonyl-[acp] in the intracellular. MNXR36837_i (EC 2.3.1.41), no gene assigned.
- H(+) + NADH(2-) + a trans-2-enoyl-[acyl-carrier protein] ⇌ a 2,3,4-saturated fatty acyl-[acp] + NAD(+) in the intracellular. MNXR20330_i (EC 1.3.1.9), no gene assigned.
- a 1,2-diacylglycerol-3-phosphate + holo-[acyl-carrier protein] ⇌ 1-acyl-sn-glycerol 3-phosphate + a 2,3,4-saturated fatty acyl-[acp] in the intracellular. MNXR63931_i (EC 2.3.1.51), encoded by MetaCyc_GD36_201697_MONOMER or MetaCyc_GD36_201784_MONOMER or MetaCyc_GD36_205157_MONOMER or MetaCyc_GD36_206000_MONOMER.
- a 1,2-diacylglycerol-3-phosphate + holo-[acyl-carrier protein] ⇌ 1-acyl-sn-glycerol 3-phosphate + acyl-[acyl-carrier protein] in the intracellular. acyl-ACP:1-acyl-sn-glycerol-3-phosphate 2-O-acyltransferase (EC 2.3.1.51), encoded by MetaCyc_GD36_205763_MONOMER or MetaCyc_GD36_206055_MONOMER or MetaCyc_GD36_201697_MONOMER or MetaCyc_GD36_201784_MONOMER or MetaCyc_GD36_205157_MONOMER or MetaCyc_GD36_206000_MONOMER.
- CO(2) + a 3-oxoacyl-[acp] + holo-[acyl-carrier protein] ⇌ a malonyl-[acp] + acyl-[acyl-carrier protein] in the intracellular. MNXR61508_i (EC 2.3.1.41), encoded by MetaCyc_GD36_200017_MONOMER or MetaCyc_GD36_200018_MONOMER or MetaCyc_GD36_200019_MONOMER or MetaCyc_GD36_204427_MONOMER or MetaCyc_GD36_204428_MONOMER or MetaCyc_GD36_200604_MONOMER or MetaCyc_GD36_201517_MONOMER or MetaCyc_GD36_201519_MONOMER or MetaCyc_GD36_204085_MONOMER or MetaCyc_GD36_204527_MONOMER or MetaCyc_GD36_205413_MONOMER or MetaCyc_GD36_205415_MONOMER.
- a cis-delta19-C38:1-[acp] + a malonyl-[acp] ⇌ a cis-delta21-3-oxo-C40:1-[acp] + CO(2) + holo-[acyl-carrier protein] in the intracellular. MNXR64018_i (EC 2.3.1.41), encoded by MetaCyc_GD36_200604_MONOMER or MetaCyc_GD36_201517_MONOMER or MetaCyc_GD36_201519_MONOMER or MetaCyc_GD36_204085_MONOMER or MetaCyc_GD36_204527_MONOMER or MetaCyc_GD36_205413_MONOMER or MetaCyc_GD36_205415_MONOMER.
- H(+) + a cis-delta21-3-oxo-C40:1-[acp] + NADPH ⇌ a cis-delta21-3-hydroxyC40:1-[acp] + NADP(+) in the intracellular. MNXR64043_i (EC 1.1.1.100), encoded by MetaCyc_GD36_200225_MONOMER or MetaCyc_GD36_201901_MONOMER or MetaCyc_GD36_202490_MONOMER or MetaCyc_GD36_202698_MONOMER or MetaCyc_GD36_202719_MONOMER or MetaCyc_GD36_203328_MONOMER or MetaCyc_GD36_203383_MONOMER or MetaCyc_GD36_203638_MONOMER or MetaCyc_GD36_203644_MONOMER or MetaCyc_GD36_203741_MONOMER or MetaCyc_GD36_204103_MONOMER or MetaCyc_GD36_204718_MONOMER or MetaCyc_GD36_204753_MONOMER or MetaCyc_GD36_205307_MONOMER or MetaCyc_GD36_205318_MONOMER or MetaCyc_GD36_206119_MONOMER or MetaCyc_GD36_207159_MONOMER.
- H(+) + a cis,cis-delta11,23-3-oxo-C42:2-[acp] + NADPH ⇌ a cis,cis-delta11,23-3-hydroxyC42:2-[acp] + NADP(+) in the intracellular. MNXR64075_i (EC 1.1.1.100), encoded by MetaCyc_GD36_200225_MONOMER or MetaCyc_GD36_201901_MONOMER or MetaCyc_GD36_202490_MONOMER or MetaCyc_GD36_202698_MONOMER or MetaCyc_GD36_202719_MONOMER or MetaCyc_GD36_203328_MONOMER or MetaCyc_GD36_203383_MONOMER or MetaCyc_GD36_203638_MONOMER or MetaCyc_GD36_203644_MONOMER or MetaCyc_GD36_203741_MONOMER or MetaCyc_GD36_204103_MONOMER or MetaCyc_GD36_204718_MONOMER or MetaCyc_GD36_204753_MONOMER or MetaCyc_GD36_205307_MONOMER or MetaCyc_GD36_205318_MONOMER or MetaCyc_GD36_206119_MONOMER or MetaCyc_GD36_207159_MONOMER.
- a petrosel-2-enoyl-[acp] + NADPH ⇌ a petroselinoyl-[acp] + NADP(+) in the intracellular. MNXR23890_i (EC 1.3.1.-), no gene assigned.
- petroselinate + holo-[acyl-carrier protein] ⇌ a petroselinoyl-[acp] + H2O in the intracellular. MNXR37889_i (EC 3.1.2.14), no gene assigned.
- H(+) + an oxidized flavodoxin + NADPH ⇌ a reduced flavodoxin + NADP(+) in the intracellular. MNXR20356_i (EC 1.18.1.2), encoded by MetaCyc_GD36_201992_MONOMER or MetaCyc_GD36_204343_MONOMER.
- H2O + dATP + an oxidized flavodoxin ⇌ ATP + a reduced flavodoxin in the intracellular. MNXR24365_i, no gene assigned.
- H2O + dCTP(3-) + an oxidized flavodoxin ⇌ a reduced flavodoxin + CTP(3-) in the intracellular. MNXR24363_i, no gene assigned.
- H2O + dGTP(3-) + an oxidized flavodoxin ⇌ a reduced flavodoxin + GTP in the intracellular. MNXR24366_i, no gene assigned.
- H2O + an oxidized flavodoxin + dUTP(3-) ⇌ UTP (3-) + a reduced flavodoxin in the intracellular. MNXR24364_i, no gene assigned.
- diphosphate(3-) + UDP-sugar ⇌ UTP (3-) + a sugar-1-phosphate in the intracellular. MNXR19589_i (EC 2.7.7.64), no gene assigned.
- H(+) + 2 H(+) + UMP(2-) + 2 phosphate ⇌ UTP (3-) + 2 H2O in the intracellular. MNXR14429_i (EC 3.1.3.2, 3.6.1.29, 3.6.1.5), no gene assigned.
- 2 H2O + CTP(3-) ⇌ H(+) + 2 H(+) + CMP + 2 phosphate in the intracellular. MNXR9881_i (EC 3.6.1.5), no gene assigned.
- H(+) + a 1,2-diacylglycerol-3-phosphate + CTP(3-) ⇌ diphosphate(3-) + a CDP-2,3,4-saturated-diacylglycerol in the intracellular. MNXR63932_i (EC 2.7.7.41), encoded by MetaCyc_GD36_205897_MONOMER.
- 2-Amino-4-hydroxy-6-hydroxymethyl-7,8-dihydropteridine diphosphate + 4-(β-D-ribofuranosyl)aminobenzene-5'-phosphate ⇌ 2 H(+) + diphosphate(3-) + 7,8-H2pterin-6-yl-methyl-4-(β-D-ribofuranosyl)aminobenzene 5'-phosphate in the intracellular. MNXR55232_i, encoded by MetaCyc_GD36_201012_MONOMER or MetaCyc_GD36_204451_MONOMER.
- H(+) + diphosphate(3-) + GTP ⇌ H(+) + guanosine 3'-diphosphate 5'-triphosphate + H2O in the intracellular. MNXR63945_i (EC 3.1.7.2), no gene assigned.
- Dimethylallyl diphosphate + 2'-Hydroxygenistein ⇌ H(+) + diphosphate(3-) + 2,3-dehydrokievitone in the intracellular. MNXR63324_i (EC 2.5.1.-), encoded by MetaCyc_GD36_204280_MONOMER or MetaCyc_GD36_205216_MONOMER.
- Dimethylallyl diphosphate + polynucleotide ⇌ diphosphate(3-) + a tRNA containing N6-dimethylallyladenosine in the intracellular. MNXR63935_i (EC 2.5.1.75), encoded by MetaCyc_GD36_201747_MONOMER.
- cis-prenyl-tRNA ⇌ a tRNA containing N6-dimethylallyladenosine in the intracellular. MNXR22621_i, no gene assigned.
- diphosphate(3-) + AMP + linoleoyl-CoA(4-) ⇌ CoA + linoleate + ATP in the intracellular. MNXR2015_i (EC 6.2.1.3), encoded by MetaCyc_GD36_201179_MONOMER or MetaCyc_GD36_201689_MONOMER or MetaCyc_GD36_202758_MONOMER or MetaCyc_GD36_203400_MONOMER or MetaCyc_GD36_203434_MONOMER or MetaCyc_GD36_203992_MONOMER or MetaCyc_GD36_205319_MONOMER.
- 2 diphosphate(3-) + c-di-GMP(2-) ⇌ 2 GTP in the intracellular. GTP:GTP guanylyltransferase (EC 2.7.7.65), encoded by MetaCyc_GD36_203246_MONOMER or MetaCyc_GD36_206946_MONOMER.
- H(+) + canavaninosuccinate + diphosphate(3-) + AMP ⇌ O-ureidohomoserine + ATP + L-aspartate(1-) in the intracellular. MNXR20784_i (EC 6.3.4.5), encoded by MetaCyc_GD36_202877_MONOMER.
- carbamoyl phosphate(2-) + L-canaline ⇌ O-ureidohomoserine + phosphate in the intracellular. MNXR23556_i (EC 2.1.3.-), encoded by MetaCyc_GD36_204244_MONOMER or MetaCyc_GD36_205186_MONOMER.
- H(+) + succinate(2-) + Iminoaspartate ⇌ L-aspartate(1-) + fumarate(2-) in the intracellular. MNXR55084_i (EC 1.4.3.-, 1.4.3.16), encoded by MetaCyc_GD36_205675_MONOMER.
- L-canavanine + fumarate(2-) ⇌ canavaninosuccinate in the intracellular. MNXR22505_i (EC 4.3.2.1), encoded by MetaCyc_GD36_205184_MONOMER or MetaCyc_GD36_206194_MONOMER.
- succinate(2-) + a menaquinone ⇌ a menaquinol + fumarate(2-) in the intracellular. MNXR52112_i (EC 1.3.5.4), no gene assigned.
- protoporphyrinogen(2-) + 3 a menaquinone ⇌ 3 a menaquinol + Protoporphyrin in the intracellular. MNXR63934_i (EC 1.3.5.3), no gene assigned.
- a menaquinol + oxaloacetate ⇌ a menaquinone + (S)-malate in the intracellular. MNXR52452_i (EC 1.1.5.4), encoded by MetaCyc_GD36_201939_MONOMER.
- H2 + a menaquinone ⇌ a menaquinol in the intracellular. MNXR61451_i (EC 1.12.5.1), encoded by MetaCyc_GD36_203022_MONOMER.
- 2 H(+) + H2 + a menaquinone ⇌ 2 H(+) + a menaquinol in the intracellular. MNXR63898_i (EC 1.12.99.6), encoded by MetaCyc_GD36_203021_MONOMER or MetaCyc_GD36_203022_MONOMER.
- a quinone + (S)-malate ⇌ a quinol + oxaloacetate in the intracellular. MNXR37177_i (EC 1.1.5.4), encoded by MetaCyc_GD36_201939_MONOMER.
- diphosphate(3-) + AMP + oleoyl-CoA(4-) ⇌ CoA + ATP + oleate in the intracellular. MNXR2010_i (EC 6.2.1.3), encoded by MetaCyc_GD36_201179_MONOMER or MetaCyc_GD36_201689_MONOMER or MetaCyc_GD36_202758_MONOMER or MetaCyc_GD36_203400_MONOMER or MetaCyc_GD36_203434_MONOMER or MetaCyc_GD36_203992_MONOMER or MetaCyc_GD36_205319_MONOMER.
- H(+) + dihydrosterculate + S-adenosyl-L-homocysteine ⇌ S-adenosyl-L-methionine + oleate in the intracellular. MNXR22837_i (EC 2.1.1.-), encoded by MetaCyc_GD36_201983_MONOMER or MetaCyc_GD36_206617_MONOMER.
- 2 H(+) + precorrin-4(8-) + S-adenosyl-L-homocysteine ⇌ S-adenosyl-L-methionine + precorrin-3B in the intracellular. MNXR36765_i (EC 2.1.1.131), encoded by MetaCyc_GD36_205823_MONOMER or MetaCyc_GD36_205831_MONOMER.
- S-adenosyl-L-methionine + phenazine-1-carboxylate ⇌ 5-methyl-phenazine-1-carboxylate + S-adenosyl-L-homocysteine in the intracellular. MNXR21778_i (EC 2.1.1.-), encoded by MetaCyc_GD36_203985_MONOMER.
- S-adenosyl-L-homocysteine + a methylated methyl acceptor ⇌ S-adenosyl-L-methionine + a demethylated methyl acceptor in the intracellular. MNXR49698_i (EC 2.1.1.-), no gene assigned.
- H(+) + K252a + a demethylated methyl acceptor ⇌ K252b + a methylated methyl acceptor in the intracellular. MNXR49410_i, no gene assigned.
- 2 H(+) + K252b ⇌ 2-deoxy-5-keto-dihydrostreptosyl-K252c in the intracellular. MNXR21106_i, no gene assigned.
- 5'-chloro-5'-deoxyadenosine + L-methionine zwitterion ⇌ S-adenosyl-L-methionine + Cl(-) in the intracellular. S-adenosyl-L-methionine:chloride adenosyltransferase (EC 2.5.1.94), no gene assigned.
- H(+) + N1-methylguanine745 in 23S rRNA + S-adenosyl-L-homocysteine ⇌ guanine745 in 23S rRNA + S-adenosyl-L-methionine in the intracellular. MNXR57397_i (EC 2.1.1.187), encoded by MetaCyc_GD36_201985_MONOMER.
- polynucleotide + S-adenosyl-L-methionine ⇌ S-adenosyl-L-homocysteine + tRNA containing N1-methyladenine: in the intracellular. TRNA-ADENINE-N1--METHYLTRANSFERASE-RXN, encoded by MetaCyc_GD36_202230_MONOMER.
- S-adenosyl-L-homocysteine + N7-methylguanine46 in tRNA ⇌ guanine46 in tRNA + S-adenosyl-L-methionine in the intracellular. MNXR24845_i (EC 2.1.1.33), encoded by MetaCyc_GD36_207112_MONOMER.
- H(+) + S-adenosyl-L-homocysteine + staurosporinium ⇌ S-adenosyl-L-methionine + 3'-demethylstaurosporinium(1+) in the intracellular. S-adenosyl-L-methionine:3'-demethylstaurosporine O-methyltransferase (EC 2.1.1.139), no gene assigned.
- S-adenosyl-L-methionine + sarcosine ⇌ H(+) + S-adenosyl-L-homocysteine + N,N-dimethylglycine zwitterion in the intracellular. RXN-7042, no gene assigned.
- S-adenosyl-L-methionine + sarcosine ⇌ H(+) + S-adenosyl-L-homocysteine + N,N-dimethylglycine zwitterion in the intracellular. R481-RXN, encoded by MetaCyc_GD36_203855_MONOMER or MetaCyc_GD36_205735_MONOMER.
- H(+) + DNA-6-Methyl-Amino-Purines + S-adenosyl-L-homocysteine ⇌ DNA-Adenines + S-adenosyl-L-methionine in the intracellular. R02961 (EC 2.1.1.72), encoded by MetaCyc_GD36_200865_MONOMER.
- H(+) + S-adenosyl-L-homocysteine + a phospholipid cyclopropane fatty acid ⇌ a phospholipid olefinic fatty acid + S-adenosyl-L-methionine in the intracellular. S-Adenosyl-L-methionine:unsaturated-phospholipid methyltransferase (cyclizing) (EC 2.1.1.79), encoded by MetaCyc_GD36_201983_MONOMER or MetaCyc_GD36_206617_MONOMER.
- 2 H2O + chloride salt ⇌ H(+) + hydrogen peroxide + A + Cl(-) in the intracellular. chloride:hydrogen-peroxide oxidoreductase (EC 1.11.1.10, 1.11.1.-), encoded by MetaCyc_GD36_203322_MONOMER.
- A + alpha-D-galactose ⇌ H2O + alpha-D-galactoside in the intracellular. MNXR62547_i (EC 3.2.1.22), encoded by MetaCyc_GD36_203099_MONOMER or MetaCyc_GD36_206924_MONOMER.
- an N-acetyl-β-D-hexosaminide + H2O ⇌ an N-acetyl-β-D-hexosamine + A in the intracellular. MNXR61712_i (EC 3.2.1.52), encoded by MetaCyc_GD36_200363_MONOMER or MetaCyc_GD36_203805_MONOMER.
- H(+) + 2,4-dinitrophenyl-S-glutathione + Cl(-) ⇌ 1-chloro-2,4-dinitrobenzene + glutathione in the intracellular. MNXR61974_i (EC 2.5.1.18), encoded by MetaCyc_GD36_201596_MONOMER or MetaCyc_GD36_202833_MONOMER.
- H2O + S-(2-hydroxyacyl)glutathione ⇌ glutathione + 2-hydroxy carboxylate in the intracellular. S-(2-Hydroxyacyl)glutathione hydrolase (EC 3.1.2.6), encoded by MetaCyc_GD36_203108_MONOMER or MetaCyc_GD36_204394_MONOMER or MetaCyc_GD36_204441_MONOMER.
- glutathione + RX ⇌ HX + a glutathione-toxin conjugate in the intracellular. MNXR20437_i (EC 2.5.1.18), encoded by MetaCyc_GD36_201596_MONOMER or MetaCyc_GD36_202833_MONOMER.
- hypoglycin A + glutathione ⇌ hypoglycin B + L-cysteinylglycine in the intracellular. MNXR23659_i (EC 2.3.2.2), encoded by MetaCyc_GD36_200093_MONOMER or MetaCyc_GD36_202098_MONOMER.
- H(+) + 4-carboxylatomethylenebut-2-en-4-olide + Cl(-) ⇌ (+)-5-chloromuconolactone in the intracellular. MNXR20835_i (EC 5.5.1.-), no gene assigned.
- H(+) + 2-chloro-cis,cis-muconate(2-) ⇌ (+)-5-chloromuconolactone in the intracellular. MNXR24052_i, no gene assigned.
- H2O + bromochloromethane ⇌ 2 H(+) + Cl(-) + formaldehyde + bromide in the intracellular. Bromochloromethane halidohydrolase (EC 3.8.1.1), encoded by MetaCyc_GD36_204876_MONOMER.
- 2 H2O + formaldehyde ⇌ methanol + hydrogen peroxide in the intracellular. methanol:hydrogen-peroxide oxidoreductase (EC 1.11.1.21, 1.11.1.6, 1.11.1.7), encoded by SACE_RS01475 or SACE_RS18720 or katG.
- H(+) + methanol + salicylate ⇌ methyl salicylate + H2O in the intracellular. MNXR24752_i (EC 3.1.1.1), encoded by MetaCyc_GD36_200978_MONOMER or MetaCyc_GD36_201402_MONOMER or MetaCyc_GD36_202516_MONOMER or MetaCyc_GD36_202856_MONOMER or MetaCyc_GD36_202893_MONOMER or MetaCyc_GD36_203619_MONOMER or MetaCyc_GD36_203639_MONOMER or MetaCyc_GD36_203667_MONOMER.
- H(+) + methanol + indole-3-acetate ⇌ methyl indole-3-acetate + H2O in the intracellular. MNXR21002_i (EC 3.1.1.1), encoded by MetaCyc_GD36_200978_MONOMER or MetaCyc_GD36_201402_MONOMER or MetaCyc_GD36_202516_MONOMER or MetaCyc_GD36_202856_MONOMER or MetaCyc_GD36_202893_MONOMER or MetaCyc_GD36_203619_MONOMER or MetaCyc_GD36_203639_MONOMER or MetaCyc_GD36_203667_MONOMER.
- H2O + methyl (-)-jasmonate ⇌ H(+) + methanol + jasmonate in the intracellular. MNXR62209_i (EC 3.1.1.1), encoded by MetaCyc_GD36_200978_MONOMER or MetaCyc_GD36_201402_MONOMER or MetaCyc_GD36_202516_MONOMER or MetaCyc_GD36_202856_MONOMER or MetaCyc_GD36_202893_MONOMER or MetaCyc_GD36_203619_MONOMER or MetaCyc_GD36_203639_MONOMER or MetaCyc_GD36_203667_MONOMER.
- methanol + peptidyl-glutamate ⇌ a protein-L-glutamate--O5-methyl-ester + H2O in the intracellular. MNXR62022_i (EC 3.1.1.61), encoded by MetaCyc_GD36_200783_MONOMER or MetaCyc_GD36_203626_MONOMER.
- H(+) + a pimelyl-[acp] + methanol ⇌ a pimelyl-[acp] methyl ester + H2O in the intracellular. MNXR21513_i (EC 3.1.1.85), no gene assigned.
- H(+) + an enoylpimelyl-[acp] methyl ester + NADPH ⇌ a pimelyl-[acp] methyl ester + NADP(+) in the intracellular. MNXR21512_i (EC 1.3.1.10), encoded by MetaCyc_GD36_203740_MONOMER.
- H(+) + a trans-Δ3-cis-Δ5-dodecenoyl-[acp] + NADPH ⇌ a cis-Δ5-dodecenoyl-[acp] + NADP(+) in the intracellular. MNXR24132_i (EC 1.3.1.10), encoded by MetaCyc_GD36_203740_MONOMER.
- a 3-oxo-cis-Δ7-tetradecenoyl-[acp] + CO(2) + holo-[acyl-carrier protein] ⇌ a cis-Δ5-dodecenoyl-[acp] + a malonyl-[acp] in the intracellular. MNXR37315_i (EC 2.3.1.41), encoded by MetaCyc_GD36_200604_MONOMER or MetaCyc_GD36_201517_MONOMER or MetaCyc_GD36_201519_MONOMER or MetaCyc_GD36_204085_MONOMER or MetaCyc_GD36_204527_MONOMER or MetaCyc_GD36_205413_MONOMER or MetaCyc_GD36_205415_MONOMER.
- a cis-delta15-C34:1-[acp] + a malonyl-[acp] ⇌ a cis-delta17-3-oxo-C36:1-[acp] + CO(2) + holo-[acyl-carrier protein] in the intracellular. MNXR64084_i (EC 2.3.1.41), encoded by MetaCyc_GD36_200604_MONOMER or MetaCyc_GD36_201517_MONOMER or MetaCyc_GD36_201519_MONOMER or MetaCyc_GD36_204085_MONOMER or MetaCyc_GD36_204527_MONOMER or MetaCyc_GD36_205413_MONOMER or MetaCyc_GD36_205415_MONOMER.
- H(+) + a cis-delta17-3-oxo-C36:1-[acp] + NADPH ⇌ a cis-delta17-3-hydroxyC36:1-[acp] + NADP(+) in the intracellular. MNXR64086_i (EC 1.1.1.100), encoded by MetaCyc_GD36_200225_MONOMER or MetaCyc_GD36_201901_MONOMER or MetaCyc_GD36_202490_MONOMER or MetaCyc_GD36_202698_MONOMER or MetaCyc_GD36_202719_MONOMER or MetaCyc_GD36_203328_MONOMER or MetaCyc_GD36_203383_MONOMER or MetaCyc_GD36_203638_MONOMER or MetaCyc_GD36_203644_MONOMER or MetaCyc_GD36_203741_MONOMER or MetaCyc_GD36_204103_MONOMER or MetaCyc_GD36_204718_MONOMER or MetaCyc_GD36_204753_MONOMER or MetaCyc_GD36_205307_MONOMER or MetaCyc_GD36_205318_MONOMER or MetaCyc_GD36_206119_MONOMER or MetaCyc_GD36_207159_MONOMER.
- NADPH + a 3-oxo-behenoyl-[acp] ⇌ NADP(+) + a (R)-3-hydroxybehenoyl-[acp] in the intracellular. MNXR24442_i (EC 1.1.1.100), encoded by MetaCyc_GD36_200225_MONOMER or MetaCyc_GD36_201901_MONOMER or MetaCyc_GD36_202490_MONOMER or MetaCyc_GD36_202698_MONOMER or MetaCyc_GD36_202719_MONOMER or MetaCyc_GD36_203328_MONOMER or MetaCyc_GD36_203383_MONOMER or MetaCyc_GD36_203638_MONOMER or MetaCyc_GD36_203644_MONOMER or MetaCyc_GD36_203741_MONOMER or MetaCyc_GD36_204103_MONOMER or MetaCyc_GD36_204718_MONOMER or MetaCyc_GD36_204753_MONOMER or MetaCyc_GD36_205307_MONOMER or MetaCyc_GD36_205318_MONOMER or MetaCyc_GD36_206119_MONOMER or MetaCyc_GD36_207159_MONOMER.
- H(+) + a trans-2-enoyl-[acyl-carrier protein] + NADPH ⇌ NADP(+) + acyl-[acyl-carrier protein] in the intracellular. Acyl-[acyl-carrier protein]:NADP+ oxidoreductase (EC 1.3.1.10, 1.3.1.39), encoded by MetaCyc_GD36_203740_MONOMER.
- H2O + acyl-[acyl-carrier protein] ⇌ fatty acid anion + holo-[acyl-carrier protein] in the intracellular. MNXR63417_i (EC 3.1.2.14), encoded by MetaCyc_GD36_200723_MONOMER or MetaCyc_GD36_202594_MONOMER or MetaCyc_GD36_203215_MONOMER or MetaCyc_GD36_204227_MONOMER or MetaCyc_GD36_204238_MONOMER.
- H2O + a N-acyl-D-amino acid ⇌ fatty acid anion + a D-amino acid in the intracellular. N-Acyl-D-amino acid amidohydrolase (EC 3.5.1.81), encoded by MetaCyc_GD36_202556_MONOMER or MetaCyc_GD36_203542_MONOMER or MetaCyc_GD36_205228_MONOMER.
- H2O + 1,2-diacyl-sn-glycerol ⇌ H(+) + 2-acylglycerol + fatty acid anion in the intracellular. 1,2-Diacyl-sn-glycerol acylhydrolase (EC 3.1.1.-, 3.1.1.3), no gene assigned.
- 2-acylglycerol ⇌ a monoacylglycerol in the intracellular. MNXR63184_i, no gene assigned.
- H2O + an N-acylated aliphatic-L-amino acid ⇌ fatty acid anion + an aliphatic L-amino acid in the intracellular. MNXR61872_i (EC 3.5.1.14), encoded by MetaCyc_GD36_206399_MONOMER.
- H2O + dioxygen + a D-amino acid ⇌ NH4(+) + hydrogen peroxide + a 2-oxocarboxylate in the intracellular. D-Amino-acid:oxygen oxidoreductase (deaminating) (EC 1.4.3.2, 1.4.3.3), encoded by MetaCyc_GD36_200968_MONOMER.
- L-ornithinium(1+) + a 2-oxocarboxylate ⇌ L-glutamic 5-semialdehyde zwitterion + an L-amino acid in the intracellular. L-Ornithine:2-oxo-acid aminotransferase (EC 2.6.1.13), encoded by MetaCyc_GD36_201864_MONOMER.
- H2O + a peptide ⇌ an L-amino acid + a peptide in the intracellular. MNXR61739_i (EC 3.4.11.1, 3.4.11.14, 3.4.11.16, 3.4.11.9, 3.4.16.5, 3.4.17.1, 3.4.17.18, 3.4.17.19), encoded by MetaCyc_GD36_205653_MONOMER or MetaCyc_GD36_205654_MONOMER or MetaCyc_GD36_201019_MONOMER or MetaCyc_GD36_201638_MONOMER.
- L-proline + an L-amino acid ⇌ a dipeptide with proline at carboxy terminal + H2O in the intracellular. MNXR36926_i (EC 3.4.13.9), encoded by MetaCyc_GD36_206913_MONOMER or MetaCyc_GD36_202062_MONOMER or MetaCyc_GD36_202264_MONOMER.
- dipeptide ⇌ 2 an L-amino acid in the intracellular. MNXR61750_i (EC 3.4.13.19), encoded by MetaCyc_GD36_204003_MONOMER.
- 5-L-glutamyl amino acid + a peptide ⇌ a (5-L-glutamyl)-L-peptide + an L-amino acid in the intracellular. MNXR61958_i (EC 2.3.2.2), encoded by MetaCyc_GD36_200093_MONOMER or MetaCyc_GD36_202098_MONOMER.
- L-proline + a peptide ⇌ a L-prolyl peptide + H2O in the intracellular. MNXR61747_i (EC 3.4.11.5), encoded by MetaCyc_GD36_202668_MONOMER.
- protein polypeptide chain ⇌ a peptide in the intracellular. MNXR61742_i (EC 3.4.11.15, 3.4.11.20, 3.4.11.21, 3.4.11.3, 3.4.11.6, 3.4.18.1, 3.4.21.-, 3.4.21.1, 3.4.21.10, 3.4.21.100, 3.4.21.102, 3.4.21.103, 3.4.21.106, 3.4.21.107, 3.4.21.108, 3.4.21.109, 3.4.21.112, 3.4.21.117, 3.4.21.118, 3.4.21.12, 3.4.21.19, 3.4.21.2, 3.4.21.20, 3.4.21.25, 3.4.21.26, 3.4.21.3, 3.4.21.34, 3.4.21.35, 3.4.21.36, 3.4.21.37, 3.4.21.39, 3.4.21.4, 3.4.21.48, 3.4.21.49, 3.4.21.50, 3.4.21.53, 3.4.21.57, 3.4.21.59, 3.4.21.61, 3.4.21.62, 3.4.21.63, 3.4.21.64, 3.4.21.65, 3.4.21.66, 3.4.21.67, 3.4.21.70, 3.4.21.71, 3.4.21.76, 3.4.21.78, 3.4.21.79, 3.4.21.80, 3.4.21.81, 3.4.21.82, 3.4.21.90, 3.4.21.91, 3.4.21.92, 3.4.21.93, 3.4.21.94, 3.4.21.96, 3.4.21.97, 3.4.21.99, 3.4.22.1, 3.4.22.10, 3.4.22.15, 3.4.22.16, 3.4.22.2, 3.4.22.25, 3.4.22.27, 3.4.22.3, 3.4.22.30, 3.4.22.31, 3.4.22.32, 3.4.22.33, 3.4.22.34, 3.4.22.35, 3.4.22.37, 3.4.22.38, 3.4.22.39, 3.4.22.41, 3.4.22.42, 3.4.22.43, 3.4.22.44, 3.4.22.46, 3.4.22.47, 3.4.22.48, 3.4.22.50, 3.4.22.51, 3.4.22.52, 3.4.22.6, 3.4.22.67, 3.4.22.7, 3.4.22.8, 3.4.23.1, 3.4.23.12, 3.4.23.16, 3.4.23.18, 3.4.23.19, 3.4.23.2, 3.4.23.20, 3.4.23.21, 3.4.23.22, 3.4.23.23, 3.4.23.24, 3.4.23.25, 3.4.23.26, 3.4.23.28, 3.4.23.29, 3.4.23.3, 3.4.23.30, 3.4.23.31, 3.4.23.32, 3.4.23.34, 3.4.23.40, 3.4.23.41, 3.4.23.42, 3.4.23.44, 3.4.23.47, 3.4.23.49, 3.4.23.5, 3.4.24.1, 3.4.24.11, 3.4.24.12, 3.4.24.15, 3.4.24.17, 3.4.24.18, 3.4.24.20, 3.4.24.21, 3.4.24.22, 3.4.24.23, 3.4.24.24, 3.4.24.25, 3.4.24.26, 3.4.24.27, 3.4.24.28, 3.4.24.29, 3.4.24.30, 3.4.24.31, 3.4.24.33, 3.4.24.34, 3.4.24.35, 3.4.24.36, 3.4.24.37, 3.4.24.38, 3.4.24.39, 3.4.24.40, 3.4.24.41, 3.4.24.42, 3.4.24.43, 3.4.24.44, 3.4.24.45, 3.4.24.46, 3.4.24.47, 3.4.24.48, 3.4.24.49, 3.4.24.50, 3.4.24.51, 3.4.24.52, 3.4.24.53, 3.4.24.54, 3.4.24.6, 3.4.24.60, 3.4.24.61, 3.4.24.62, 3.4.24.63, 3.4.24.65, 3.4.24.66, 3.4.24.67, 3.4.24.69, 3.4.24.72, 3.4.24.73, 3.4.24.74, 3.4.24.78, 3.4.24.81, 3.4.24.83, 3.4.24.85, 3.4.25.1, 5.3.4.1), encoded by MetaCyc_GD36_202237_MONOMER or MetaCyc_GD36_202238_MONOMER or MetaCyc_GD36_200414_MONOMER or MetaCyc_GD36_200503_MONOMER or MetaCyc_GD36_202910_MONOMER or MetaCyc_GD36_202911_MONOMER or MetaCyc_GD36_204642_MONOMER or MetaCyc_GD36_206372_MONOMER or MetaCyc_GD36_206656_MONOMER or MetaCyc_GD36_201352_MONOMER or MetaCyc_GD36_201353_MONOMER.
- H2O + a peptide ⇌ a peptide + L-glutamate in the intracellular. MNXR61765_i (EC 3.4.17.21), encoded by MetaCyc_GD36_200201_MONOMER or MetaCyc_GD36_205975_MONOMER.
- ATP + an N10-formyl-tetrahydrofolate + L-glutamate ⇌ ADP + an N10-formyl-tetrahydrofolate + phosphate in the intracellular. MNXR37110_i (EC 6.3.2.17), no gene assigned.
- a 5,10-methylene-tetrahydrofolate + ATP + L-glutamate ⇌ a 5,10-methylene-tetrahydrofolate + ADP + phosphate in the intracellular. MNXR37935_i (EC 6.3.2.17), no gene assigned.
- a peptide ⇌ a collagen in the intracellular. MNXR61805_i (EC 3.4.24.3, 3.4.24.7), encoded by MetaCyc_GD36_203042_MONOMER.
- H2O + a peptide with a leader sequence ⇌ a leader sequence + a peptide in the intracellular. MNXR61786_i (EC 3.4.21.89), encoded by MetaCyc_GD36_200114_MONOMER or MetaCyc_GD36_205910_MONOMER.
- H2O + peptidoglycan ⇌ N-acetylmuramate + a peptide in the intracellular. MNXR61806_i (EC 3.4.24.32, 3.5.1.28), encoded by MetaCyc_GD36_207240_MONOMER.
- 4 H(+) + H2O + 4 porphobilinogen(1-) ⇌ 4 H(+) + 4 NH4(+) + hydroxymethylbilane in the intracellular. MNXR37222_i (EC 2.5.1.61), encoded by MetaCyc_GD36_206806_MONOMER.
- H2O + uroporphyrinogen III(8-) ⇌ hydroxymethylbilane in the intracellular. MNXR32575_i (EC 4.2.1.75), encoded by MetaCyc_GD36_201063_MONOMER or MetaCyc_GD36_203758_MONOMER or MetaCyc_GD36_206805_MONOMER.
- NH4(+) + 2-oxobutanoate ⇌ L-homoserine zwitterion in the intracellular. MNXR5580_i (EC 4.4.1.1), encoded by MetaCyc_GD36_205998_MONOMER.
- CoA + O-succinyl-L-homoserinate(1-) ⇌ L-homoserine zwitterion + succinyl-CoA in the intracellular. MNXR61980_i (EC 2.3.1.46), no gene assigned.
- H2O + (S)-2,3,4,5-tetrahydrodipicolinate(2-) + succinyl-CoA ⇌ CoA + L-2-succinylamino-6-oxoheptanedioate(3-) in the intracellular. MNXR64196_i (EC 2.3.1.117), encoded by MetaCyc_GD36_201002_MONOMER.
- (R)-methylmalonyl-CoA ⇌ succinyl-CoA in the intracellular. MNXR62033_i (EC 5.4.99.2), encoded by MetaCyc_GD36_205513_MONOMER or MetaCyc_GD36_205514_MONOMER.
- N-acetylmuramoyl-L-alanyl-D-isoglutaminyl-N-(β-D-asparatyl)-L-lysyl-D-alanine-diphosphoundecaprenyl-N-acetylglucosamine + NH4(+) ⇌ N-acetylmuramoyl-L-alanyl-D-isoglutaminyl-N-(β-D-asparaginyl)-L-lysyl-D-alanine-diphosphoundecaprenyl-N-acetylglucosamine + H2O in the intracellular. MNXR21402_i, no gene assigned.
- H(+) + a peptidoglycan dimer (tetrapeptide) + Undecaprenyl diphosphate ⇌ 2 N-acetylmuramoyl-L-alanyl-D-isoglutaminyl-N-(β-D-asparaginyl)-L-lysyl-D-alanine-diphosphoundecaprenyl-N-acetylglucosamine in the intracellular. MNXR62355_i (EC 2.4.1.129), encoded by MetaCyc_GD36_200042_MONOMER or MetaCyc_GD36_205737_MONOMER.
- nicotinamide + H2O ⇌ H(+) + NH4(+) + nicotinate in the intracellular. R314-RXN, encoded by MetaCyc_GD36_202795_MONOMER or MetaCyc_GD36_204242_MONOMER or MetaCyc_GD36_204246_MONOMER or MetaCyc_GD36_201902_MONOMER or MetaCyc_GD36_203360_MONOMER or MetaCyc_GD36_203727_MONOMER or MetaCyc_GD36_204245_MONOMER or MetaCyc_GD36_204975_MONOMER.
- H(+) + H2O + dioxygen + L-argininium(1+) ⇌ H(+) + 5-guanidino-2-oxopentanoate + NH4(+) + hydrogen peroxide in the intracellular. MNXR20142_i (EC 1.4.3.2), encoded by MetaCyc_GD36_202748_MONOMER or MetaCyc_GD36_204102_MONOMER or MetaCyc_GD36_205881_MONOMER.
- H2O + dioxygen + 5-MeOT ⇌ NH4(+) + hydrogen peroxide + 5-methoxyindoleacetaldehyde in the intracellular. MNXR62280_i (EC 1.4.3.4), encoded by MetaCyc_GD36_204069_MONOMER or MetaCyc_GD36_204803_MONOMER.
- 2 H(+) + chromopyrrolate + NH4(+) ⇌ 2 2-imino-3-(indol-3-yl)propanoate in the intracellular. MNXR62237_i, no gene assigned.
- a [glycine-cleavage complex H protein] N6-aminomethyldihydrolipoyl-L-lysine + (6S)-5,6,7,8-tetrahydrofolate ⇌ a [glycine-cleavage complex H protein] N6-dihydrolipoyl-L-lysine + NH4(+) + (6R)-5,10-methylenetetrahydrofolate in the intracellular. MNXR20390_i (EC 2.1.2.10), encoded by MetaCyc_GD36_206970_MONOMER or MetaCyc_GD36_205492_MONOMER or MetaCyc_GD36_205575_MONOMER.
- H(+) + NADH(2-) + a [glycine-cleavage complex H protein] N6-lipoyl-L-lysine ⇌ a [glycine-cleavage complex H protein] N6-dihydrolipoyl-L-lysine + NAD(+) in the intracellular. MNXR23378_i (EC 1.8.1.4), encoded by MetaCyc_GD36_201635_MONOMER or MetaCyc_GD36_205552_MONOMER or MetaCyc_GD36_206392_MONOMER.
- H(+) + NADH(2-) + a trans-delta2-cis,cis-delta15,27-C46:3-[acp] ⇌ a cis,cis-delta15,27-C46:2-[acp] + NAD(+) in the intracellular. MNXR64072_i (EC 1.3.1.-), encoded by MetaCyc_GD36_203740_MONOMER.
- H(+) + NADH(2-) + a trans-delta2-cis,cis-delta13,25-C44:3-[acp] ⇌ a cis,cis-delta13,25-C44:2-[acp] + NAD(+) in the intracellular. MNXR64049_i (EC 1.3.1.-), encoded by MetaCyc_GD36_203740_MONOMER.
- H(+) + NADH(2-) + a trans-delta2-cis,cis-delta21,39-C58:3-[acp] ⇌ a cis,cis-delta21,39-C58:2-[acp] + NAD(+) in the intracellular. MNXR64077_i (EC 1.3.1.-), encoded by MetaCyc_GD36_203740_MONOMER.
- H(+) + NADH(2-) + a trans-delta2-cis,cis-delta17,29-C48:3-[acp] ⇌ a cis,cis-delta17,29-C48:2-[acp] + NAD(+) in the intracellular. MNXR64083_i (EC 1.3.1.-), encoded by MetaCyc_GD36_203740_MONOMER.
- H(+) + NADH(2-) + a trans hexadecenoyl-[acp] ⇌ a palmitoyl-[acp] + NAD(+) in the intracellular. MNXR23954_i (EC 1.3.1.9), no gene assigned.
- H(+) + a palmitoyl-[acp] + malonyl-CoA ⇌ a 3-oxo-stearoyl-[acp] + CoA + CO(2) in the intracellular. MNXR63788_i (EC 2.3.1.41), encoded by MetaCyc_GD36_200604_MONOMER or MetaCyc_GD36_201517_MONOMER or MetaCyc_GD36_201519_MONOMER or MetaCyc_GD36_204085_MONOMER or MetaCyc_GD36_204527_MONOMER or MetaCyc_GD36_205413_MONOMER or MetaCyc_GD36_205415_MONOMER.